Metabolic pathways - Polyangium aurulentum (part 7 of 8)
KEGG pathway pauu01100
Organism: Polyangium aurulentum (Prokaryotes > Bacteria > Myxococcota > Polyangium)
Genes are placed on KEGG's reference pathway by orthology. The organism may not use every step.

Further reactions
Hydroxyproline <=> L-1-Pyrroline-3-hydroxy-5-carboxylate. Hydroxyproline + NADP+ <=> L-1-Pyrroline-3-hydroxy-5-carboxylate + NADPH + H+ (R03293, EC 1.5.1.2). Catalysed by pyrroline-5-carboxylate reductase: proC.
alpha-D-Ribose 1-phosphate <=> D-Ribose 5-phosphate (R01057, EC 5.4.2.2). Catalysed by phosphomannomutase / phosphoglucomutase: E8A73_011730.
UMP <=> UTP. UTP + H2O <=> UMP + Diphosphate (R00662, EC 3.6.1.9, 3.6.1.-). Catalysed by nucleoside triphosphate diphosphatase: mazG; nucleoside triphosphate pyrophosphatase: E8A73_044570.
UMP <=> Uridine. UMP + H2O <=> Uridine + Orthophosphate (R00963, EC 3.1.3.5). Catalysed by 5'-nucleotidase: E8A73_012070; 5'/3'-nucleotidase: surE; 5'-nucleotidase / UDP-sugar diphosphatase: E8A73_023925.
UMP <=> Uracil. UMP + Diphosphate <=> Uracil + 5-Phospho-alpha-D-ribose 1-diphosphate (R00966, EC 2.4.2.9). Catalysed by uracil phosphoribosyltransferase: E8A73_026860; pyrimidine operon attenuation protein / uracil phosphoribosyltransferase: pyrR (E8A73_032710).
UMP <=> Uridine. UTP + Uridine <=> UDP + UMP (R00967). Catalysed by uridine kinase: udk.
UMP <=> Uridine. GTP + Uridine <=> GDP + UMP (R00968, EC 2.7.1.48). Catalysed by uridine kinase: udk.
UMP <=> Uridine. ITP + Uridine <=> IDP + UMP (R00970). Catalysed by uridine kinase: udk.
UMP <=> Uridine. dGTP + Uridine <=> dGDP + UMP (R01880). Catalysed by uridine kinase: udk.
UMP <=> Uridine. dTTP + Uridine <=> dTDP + UMP (R02097). Catalysed by uridine kinase: udk.
UMP <=> Uridine. dCTP + Uridine <=> dCDP + UMP (R02327). Catalysed by uridine kinase: udk.
UMP <=> Uridine. dUTP + Uridine <=> dUDP + UMP (R02332). Catalysed by uridine kinase: udk.
Thiamin diphosphate <=> Thiamin monophosphate. Thiamin diphosphate + H2O <=> Thiamin monophosphate + Orthophosphate (R00615, EC 3.6.1.-). Catalysed by ribosome biogenesis GTPase / thiamine phosphate phosphatase: rsgA.
Thiamin diphosphate <=> Thiamin triphosphate. Thiamin diphosphate + ADP <=> Thiamin triphosphate + AMP (R11319, EC 2.7.4.3). Catalysed by adenylate kinase: E8A73_013990.
1-Phosphatidyl-D-myo-inositol <=> Inositol 1-phosphate. 1-Phosphatidyl-D-myo-inositol + H2O <=> Inositol 1-phosphate + 1,2-Diacyl-sn-glycerol (R03332, EC 3.1.4.3). Catalysed by phospholipase C: E8A73_006265, E8A73_021745, E8A73_028810, E8A73_045205.
Inositol 1-phosphate <=> myo-Inositol. Inositol 1-phosphate + H2O <=> myo-Inositol + Orthophosphate (R01185, EC 3.1.3.25). Catalysed by myo-inositol-1(or 4)-monophosphatase: E8A73_014400.
Menaquinone <=> Menaquinol. Menaquinone + H+ + NADH <=> Menaquinol + NAD+ (R02964, EC 1.6.5.2). Catalysed by NAD(P)H dehydrogenase (quinone): wrbA (E8A73_029985).
2-Polyprenyl-6-methoxy-1,4-benzoquinone <=> 2-Polyprenyl-3-methyl-6-methoxy-1,4-benzoquinone. 2-Polyprenyl-6-methoxy-1,4-benzoquinone + S-Adenosyl-L-methionine <=> 2-Polyprenyl-3-methyl-6-methoxy-1,4-benzoquinone + S-Adenosyl-L-homocysteine (R08774). Catalysed by demethylmenaquinone methyltransferase / 2-methoxy-6-polyprenyl-1,4-benzoquinol methylase: ubiE.
Links Ubiquinol and Ubiquinone. 2 Ubiquinol + Oxygen + 4 H+ <=> 2 Ubiquinone + 2 H2O + 4 H+ (R11325, EC 7.1.1.7). Catalysed by cytochrome bd ubiquinol oxidase subunit I: E8A73_013050; cytochrome bd ubiquinol oxidase subunit II: E8A73_013045.
meso-2,6-Diaminoheptanedioate <=> UDP-N-acetylmuramoyl-L-alanyl-gamma-D-glutamyl-meso-2,6-diaminopimelate. ATP + UDP-N-acetylmuramoyl-L-alanyl-D-glutamate + meso-2,6-Diaminoheptanedioate <=> ADP + Orthophosphate + UDP-N-acetylmuramoyl-L-alanyl-gamma-D-glutamyl-meso-2,6-diaminopimelate (R02788, EC 6.3.2.13). Catalysed by UDP-N-acetylmuramoyl-L-alanyl-D-glutamate--2,6-diaminopimelate ligase: murE (E8A73_002645), E8A73_005885.
UDP-N-acetylmuramoyl-L-alanyl-gamma-D-glutamyl-meso-2,6-diaminopimelate <=> UDP-N-acetylmuramoyl-L-alanyl-D-glutamyl-6-carboxy-L-lysyl-D-alanyl-D-alanine. ATP + UDP-N-acetylmuramoyl-L-alanyl-gamma-D-glutamyl-meso-2,6-diaminopimelate + D-Alanyl-D-alanine <=> ADP + Orthophosphate + UDP-N-acetylmuramoyl-L-alanyl-D-glutamyl-6-carboxy-L-lysyl-D-alanyl-D-alanine (R04617, EC 6.3.2.10). Catalysed by UDP-N-acetylmuramoyl-tripeptide--D-alanyl-D-alanine ligase: murF (E8A73_005880).
UDP-N-acetylmuramoyl-L-alanyl-D-glutamyl-6-carboxy-L-lysyl-D-alanyl-D-alanine <=> Undecaprenyl-diphospho-N-acetylmuramoyl-L-alanyl-D-glutamyl-meso-2,6-diaminopimeloyl-D-alanyl-D-alanine. UDP-N-acetylmuramoyl-L-alanyl-D-glutamyl-6-carboxy-L-lysyl-D-alanyl-D-alanine + di-trans,poly-cis-Undecaprenyl phosphate <=> UMP + Undecaprenyl-diphospho-N-acetylmuramoyl-L-alanyl-D-glutamyl-meso-2,6-diaminopimeloyl-D-alanyl-D-alanine (R05630, EC 2.7.8.13). Catalysed by phospho-N-acetylmuramoyl-pentapeptide-transferase: mraY (E8A73_005875).
Undecaprenyl-diphospho-N-acetylmuramoyl-L-alanyl-D-glutamyl-meso-2,6-diaminopimeloyl-D-alanyl-D-alanine <=> Undecaprenyl-diphospho-N-acetylmuramoyl-(N-acetylglucosamine)-L-alanyl-D-glutamyl-meso-2,6-diaminopimeloyl-D-alanyl-D-alanine. Undecaprenyl-diphospho-N-acetylmuramoyl-L-alanyl-D-glutamyl-meso-2,6-diaminopimeloyl-D-alanyl-D-alanine + UDP-N-acetyl-alpha-D-glucosamine <=> Undecaprenyl-diphospho-N-acetylmuramoyl-(N-acetylglucosamine)-L-alanyl-D-glutamyl-meso-2,6-diaminopimeloyl-D-alanyl-D-alanine + UDP (R05032, EC 2.4.1.227). Catalysed by UDP-N-acetylglucosamine--N-acetylmuramyl-(pentapeptide) pyrophosphoryl-undecaprenol N-acetylglucosamine transferase: murG (E8A73_005860).
UDP-glucose <=> D-Glucose 1-phosphate. UDP-glucose + H2O <=> UMP + D-Glucose 1-phosphate (R00287, EC 3.6.1.9). Catalysed by nucleoside triphosphate diphosphatase: mazG.
Sucrose <=> D-Glucose + D-Fructose. Sucrose + H2O <=> D-Fructose + D-Glucose (R00801, EC 3.2.1.10, 3.2.1.20). Catalysed by oligo-1,6-glucosidase: E8A73_021285; alpha-glucosidase: E8A73_009430.
UDP-glucose <=> alpha,alpha'-Trehalose 6-phosphate. UDP-glucose + alpha-D-Glucose 6-phosphate <=> UDP + alpha,alpha'-Trehalose 6-phosphate (R02737, EC 2.4.1.15). Catalysed by trehalose 6-phosphate synthase: E8A73_035765; trehalose 6-phosphate synthase/phosphatase: E8A73_043050.
alpha,alpha'-Trehalose 6-phosphate <=> alpha,alpha-Trehalose. alpha,alpha'-Trehalose 6-phosphate + H2O <=> alpha,alpha-Trehalose + Orthophosphate (R02778, EC 3.1.3.12). Catalysed by trehalose 6-phosphate phosphatase: otsB (E8A73_020680); trehalose 6-phosphate synthase/phosphatase: E8A73_043050.
Cellobiose <=> D-Glucose. Cellobiose + H2O <=> 2 D-Glucose (R00306, EC 3.2.1.21). Catalysed by beta-glucosidase: E8A73_025150; beta-glucosidase: E8A73_047780.
Cellulose <=> Cellodextrin. Cellulose + H2O <=> Cellulose + Cellodextrin (R11307, EC 3.2.1.4). Catalysed by endoglucanase: E8A73_004265, E8A73_006040, E8A73_008750.
Cellodextrin <=> Cellobiose. Cellodextrin + (n-2) H2O <=> (n-2) D-Glucose + Cellobiose (R02887, EC 3.2.1.21). Catalysed by beta-glucosidase: E8A73_025150; beta-glucosidase: E8A73_047780.
Cellodextrin <=> Cellobiose (R11308, EC 3.2.1.4). Catalysed by endoglucanase: E8A73_004265, E8A73_006040, E8A73_008750.
beta-D-Glucoside <=> D-Glucose. beta-D-Glucoside + H2O <=> D-Glucose + ROH (R03527, EC 3.2.1.21). Catalysed by beta-glucosidase: E8A73_025150; beta-glucosidase: E8A73_047780.
D-Glucuronolactone <=> D-Glucarate. D-Glucuronolactone + NAD+ + 2 H2O <=> D-Glucarate + NADH + H+ (R02957, EC 1.2.1.3). Catalysed by aldehyde dehydrogenase (NAD+): E8A73_027905, E8A73_030285.
O-Succinyl-L-homoserine <=> 2-Oxobutanoate. O-Succinyl-L-homoserine + H2O <=> 2-Oxobutanoate + Succinate + Ammonia (R00999, EC 2.5.1.48). Catalysed by cystathionine gamma-synthase: E8A73_006835.
O-Succinyl-L-homoserine <=> L-Homocysteine. O-Succinyl-L-homoserine + Hydrogen sulfide <=> L-Homocysteine + Succinate (R01288, EC 2.5.1.48). Catalysed by cystathionine gamma-synthase: E8A73_006835.
Indole-3-acetaldehyde <=> Indole-3-acetate. Indole-3-acetaldehyde + NAD+ + H2O <=> Indole-3-acetate + NADH + H+ (R02678, EC 1.2.1.3). Catalysed by aldehyde dehydrogenase (NAD+): E8A73_027905, E8A73_030285.
(Indol-3-yl)acetamide <=> Indole-3-acetate. (Indol-3-yl)acetamide + H2O <=> Indole-3-acetate + Ammonia (R03096, EC 3.5.1.4). Catalysed by amidase: E8A73_044175.
Benzoyl-CoA <=> Benzoate. ATP + Benzoate + CoA <=> AMP + Diphosphate + Benzoyl-CoA (R01422, EC 6.2.1.25). Catalysed by benzoate-CoA ligase: E8A73_045010.
Benzoyl-CoA <=> 4-Hydroxybenzoyl-CoA. 4-Hydroxybenzoyl-CoA + Reduced ferredoxin <=> Benzoyl-CoA + Oxidized ferredoxin + H2O (R05316, EC 1.1.7.1). Catalysed by 4-hydroxybenzoyl-CoA reductase subunit beta: E8A73_015075.
3,4-Dihydroxyphenylacetaldehyde <=> 3,4-Dihydroxyphenylacetate. 3,4-Dihydroxyphenylacetaldehyde + NAD+ + H2O <=> 3,4-Dihydroxyphenylacetate + NADH + H+ (R03300, EC 1.2.1.39). Catalysed by phenylacetaldehyde dehydrogenase: E8A73_017895.
L-Formylkynurenine <=> Formylanthranilate. L-Formylkynurenine + H2O <=> Formylanthranilate + L-Alanine (R03936, EC 3.7.1.3). Catalysed by kynureninase: kynU.
Formylanthranilate <=> Anthranilate. Formylanthranilate + H2O <=> Formate + Anthranilate (R00988, EC 3.5.1.9). Catalysed by arylformamidase: E8A73_008945.
Anthranilate <=> L-Kynurenine. L-Kynurenine + H2O <=> Anthranilate + L-Alanine (R00987, EC 3.7.1.3). Catalysed by kynureninase: kynU.
3-Hydroxyanthranilate <=> Cinnavalininate. 2 3-Hydroxyanthranilate + 4 Oxygen <=> Cinnavalininate + 2 Superoxide + 2 Hydrogen peroxide + 2 H+ (R02670, EC 1.11.1.6). Catalysed by catalase: E8A73_005545, E8A73_041400.
Nicotinate D-ribonucleotide <=> Nicotinate. Nicotinate D-ribonucleotide + Diphosphate + ADP + Orthophosphate <=> Nicotinate + 5-Phospho-alpha-D-ribose 1-diphosphate + ATP + H2O + H+ (R01724, EC 6.3.4.21). Catalysed by nicotinate phosphoribosyltransferase: E8A73_012640, E8A73_034625.
Nicotinate <=> Nicotinamide. Nicotinamide + H2O <=> Nicotinate + Ammonia (R01268, EC 3.5.1.19). Catalysed by nicotinamidase/pyrazinamidase: E8A73_034630.
Nicotinate D-ribonucleotide <=> Deamino-NAD+. Deamino-NAD+ + H2O <=> AMP + Nicotinate D-ribonucleotide (R03004, EC 3.6.1.22, 3.6.1.9). Catalysed by NAD+ diphosphatase: nudC (E8A73_024020); nucleoside triphosphate diphosphatase: mazG.
Nicotinate D-ribonucleotide <=> Nicotinate D-ribonucleoside. Nicotinate D-ribonucleotide + H2O <=> Nicotinate D-ribonucleoside + Orthophosphate (R03346, EC 3.1.3.5). Catalysed by 5'-nucleotidase: E8A73_012070; 5'/3'-nucleotidase: surE; 5'-nucleotidase / UDP-sugar diphosphatase: E8A73_023925.
Nicotinate D-ribonucleoside <=> Nicotinate. Nicotinate D-ribonucleoside + Orthophosphate <=> Nicotinate + alpha-D-Ribose 1-phosphate + H+ (R02295, EC 2.4.2.1). Catalysed by purine-nucleoside phosphorylase: E8A73_047460.
NAD+ <=> NADP+. ATP + NAD+ <=> ADP + NADP+ (R00104, EC 2.7.1.23). Catalysed by NAD+ kinase: E8A73_011385.
NAD+ <=> NADP+. NADPH + NAD+ <=> NADP+ + NADH (R00112, EC 1.6.1.1). Catalysed by NAD(P) transhydrogenase: sthA (E8A73_004160).
NAD+ <=> Nicotinamide. NAD+ + Histone N6-acetyl-L-lysine + H2O <=> Nicotinamide + Histone-L-lysine + O-Acetyl-ADP-ribose + H+ (R10633, EC 2.3.1.286). Catalysed by NAD-dependent protein deacetylase/lipoamidase: E8A73_032400, E8A73_041000.
NAD+ <=> Nicotinamide. NAD+ + Protein N6-acetyl-L-lysine + H2O <=> Nicotinamide + Protein lysine + O-Acetyl-ADP-ribose + H+ (R10634, EC 2.3.1.286). Catalysed by NAD-dependent protein deacetylase/lipoamidase: E8A73_032400, E8A73_041000.
NAD+ <=> NADP+. NADPH + NAD+ + H+ <=> NADP+ + NADH + H+ (R13176, EC 7.1.1.1). Catalysed by proton-translocating NAD(P)+ transhydrogenase subunit alpha: E8A73_029585; proton-translocating NAD(P)+ transhydrogenase subunit beta: E8A73_029580.
dGDP <=> dGTP. dGTP + Pyruvate <=> dGDP + Phosphoenolpyruvate (R01858, EC 2.7.1.40). Catalysed by pyruvate kinase: pyk.
dGDP <=> dGMP. ATP + dGMP <=> ADP + dGDP (R02090, EC 2.7.4.8). Catalysed by guanylate kinase: gmk.
dCDP <=> dCMP. ATP + dCMP <=> ADP + dCDP (R01665, EC 2.7.4.25). Catalysed by CMP/dCMP kinase: cmk.
4-Methyl-2-oxopentanoate <=> L-Leucine. L-Leucine + H2O + NAD+ <=> 4-Methyl-2-oxopentanoate + Ammonia + NADH + H+ (R01088, EC 1.4.1.9). Catalysed by leucine dehydrogenase: E8A73_041260.
L-Alanine <=> Pyruvate. L-Alanine + NAD+ + H2O <=> Pyruvate + Ammonia + NADH + H+ (R00396, EC 1.4.1.1). Catalysed by alanine dehydrogenase: ald (E8A73_013800); alanine dehydrogenase: E8A73_041020.
L-Alanine <=> D-Alanine (R00401, EC 5.1.1.1). Catalysed by alanine racemase: alr (E8A73_018325).
Formate <=> CO2. Formate + NAD+ <=> H+ + CO2 + NADH (R00519, EC 1.17.1.9). Catalysed by formate dehydrogenase major subunit: fdhF (E8A73_002280), E8A73_039445; formate dehydrogenase iron-sulfur subunit: E8A73_039440; formate dehydrogenase beta subunit: E8A73_017140.
4-Guanidinobutanamide <=> 4-Guanidinobutanoate. 4-Guanidinobutanamide + H2O <=> 4-Guanidinobutanoate + Ammonia (R03180, EC 3.5.1.4). Catalysed by amidase: E8A73_044175.
Indole <=> L-Tryptophan. L-Serine + Indole <=> L-Tryptophan + H2O (R00674, EC 4.2.1.20). Catalysed by tryptophan synthase alpha chain: trpA; tryptophan synthase beta chain: trpB.
Pyridoxal phosphate <=> Pyridoxamine phosphate. Pyridoxamine phosphate + H2O + Oxygen <=> Pyridoxal phosphate + Ammonia + Hydrogen peroxide (R00277, EC 1.4.3.5). Catalysed by pyridoxamine 5'-phosphate oxidase: pdxH, E8A73_045900.
Pyridoxamine phosphate <=> Pyridoxamine. ATP + Pyridoxamine <=> ADP + Pyridoxamine phosphate (R02493, EC 2.7.1.35). Catalysed by pyridoxine kinase: pdxY.
D-Gluconic acid <=> D-Glucono-1,5-lactone. D-Glucono-1,5-lactone + H2O <=> D-Gluconic acid (R01519, EC 3.1.1.17). Catalysed by gluconolactonase: E8A73_006560, E8A73_012705.
D-Glucono-1,5-lactone <=> D-Glucose. D-Glucose + Ubiquinone <=> D-Glucono-1,5-lactone + Ubiquinol (R06620, EC 1.1.5.2). Catalysed by quinoprotein glucose dehydrogenase: E8A73_021685.
D-Gluconic acid <=> 6-Phospho-D-gluconate. ATP + D-Gluconic acid <=> ADP + 6-Phospho-D-gluconate (R01737, EC 2.7.1.12). Catalysed by gluconokinase: E8A73_039150.
2-Dehydro-3-deoxy-D-gluconate <=> (4S)-4,6-Dihydroxy-2,5-dioxohexanoate. 2-Dehydro-3-deoxy-D-gluconate + NAD+ <=> (4S)-4,6-Dihydroxy-2,5-dioxohexanoate + NADH + H+ (R01542, EC 1.1.1.127). Catalysed by 2-dehydro-3-deoxy-D-gluconate 5-dehydrogenase: kduD (E8A73_005080).
O-Phospho-L-serine <=> L-Cysteine. O-Phospho-L-serine + Hydrogen sulfide <=> L-Cysteine + Orthophosphate (R07274, EC 2.5.1.47). Catalysed by cysteine synthase: E8A73_013615, cysK, E8A73_045710.
Thiamine <=> 5-(2-Hydroxyethyl)-4-methylthiazole + 4-Amino-5-hydroxymethyl-2-methylpyrimidine. Thiamine + H2O <=> 4-Amino-5-hydroxymethyl-2-methylpyrimidine + 5-(2-Hydroxyethyl)-4-methylthiazole + H+ (R02133, EC 3.5.99.2). Catalysed by thiaminase (transcriptional activator TenA): E8A73_038565.
4-Amino-5-aminomethyl-2-methylpyrimidine <=> 4-Amino-5-hydroxymethyl-2-methylpyrimidine. 4-Amino-5-aminomethyl-2-methylpyrimidine + H2O <=> 4-Amino-5-hydroxymethyl-2-methylpyrimidine + Ammonia (R09993, EC 3.5.99.2). Catalysed by thiaminase (transcriptional activator TenA): E8A73_038565.
Tryptamine <=> Indole-3-acetaldehyde. Tryptamine + H2O + Oxygen <=> Indole-3-acetaldehyde + Ammonia + Hydrogen peroxide (R02173, EC 1.4.3.4). Catalysed by monoamine oxidase: E8A73_004835, E8A73_006990.
Thymine <=> Thymidine. Thymidine + Orthophosphate <=> Thymine + 2-Deoxy-D-ribose 1-phosphate (R01570, EC 2.4.2.2). Catalysed by pyrimidine-nucleoside phosphorylase: E8A73_026630.
Thymidine <=> dTMP. ATP + Thymidine <=> ADP + dTMP (R01567, EC 2.7.1.21). Catalysed by thymidine kinase: E8A73_014145.
dTTP <=> dTMP. dTTP + H2O <=> dTMP + Diphosphate (R11323, EC 3.6.1.9, 3.6.1.-). Catalysed by nucleoside triphosphate diphosphatase: mazG; nucleoside triphosphate pyrophosphatase: E8A73_044570.
Thymidine <=> dTMP. dTMP + H2O <=> Thymidine + Orthophosphate (R01569, EC 3.1.3.5). Catalysed by 5'-nucleotidase: E8A73_012070; 5'/3'-nucleotidase: surE; 5'-nucleotidase / UDP-sugar diphosphatase: E8A73_023925.
7,8-Diaminononanoate <=> 8-Amino-7-(carboxyamino)nonanoate. 7,8-Diaminononanoate + CO2 <=> 8-Amino-7-(carboxyamino)nonanoate (R12933, EC 6.3.3.3). Catalysed by dethiobiotin synthetase: bioD.
Pimeloyl-CoA <=> 6-Carboxyhex-2-enoyl-CoA. Pimeloyl-CoA + NAD+ <=> 6-Carboxyhex-2-enoyl-CoA + NADH + H+ (R05311, EC 1.3.1.62). Catalysed by pimeloyl-CoA dehydrogenase small subunit: E8A73_007600.
3-Hydroxypimeloyl-CoA <=> 3-Oxopimeloyl-CoA. 3-Hydroxypimeloyl-CoA + NAD+ <=> 3-Oxopimeloyl-CoA + NADH + H+ (R05305, EC 1.1.1.35). Catalysed by 3-hydroxyacyl-CoA dehydrogenase: E8A73_047665.
3-Oxopimeloyl-CoA <=> Glutaryl-CoA. 3-Oxopimeloyl-CoA + CoA <=> Glutaryl-CoA + Acetyl-CoA (R05586, EC 2.3.1.16). Catalysed by acetyl-CoA acyltransferase: E8A73_002865, E8A73_047660.
Biotin <=> Biotinyl-5'-AMP. ATP + Biotin <=> Diphosphate + Biotinyl-5'-AMP (R01074, EC 6.3.4.15). Catalysed by BirA family transcriptional regulator, biotin operon repressor / biotin---[acetyl-CoA-carboxylase] ligase: E8A73_044255.
Biotinyl-5'-AMP <=> Holo-[carboxylase]. Biotinyl-5'-AMP + Apo-[carboxylase] <=> AMP + Holo-[carboxylase] (R05145, EC 6.3.4.15). Catalysed by BirA family transcriptional regulator, biotin operon repressor / biotin---[acetyl-CoA-carboxylase] ligase: E8A73_044255.
HCO3- <=> CO2. HCO3- + H+ <=> CO2 + H2O (R10092, EC 4.2.1.1). Catalysed by carbonic anhydrase: can (E8A73_012850), E8A73_012965, E8A73_019545, E8A73_030215.
alpha-Maltose 1-phosphate <=> Amylose. alpha-Maltose 1-phosphate + Amylose(n) <=> Orthophosphate + Amylose(n+2) (R09994, EC 2.4.99.16). Catalysed by starch synthase (maltosyl-transferring): E8A73_010960.
Starch <=> Dextrin. Starch <=> Dextrin + Maltose (R02112, EC 3.2.1.1, 3.2.1.133). Catalysed by alpha-amylase: E8A73_040635; cyclomaltodextrinase / maltogenic alpha-amylase / neopullulanase: E8A73_018030; maltose alpha-D-glucosyltransferase / alpha-amylase: treS (E8A73_010965).
Starch <=> Cyclomaltodextrin (R11260, EC 2.4.1.19). Catalysed by cyclomaltodextrin glucanotransferase: E8A73_011875, E8A73_011880.
Cyclomaltodextrin <=> Maltodextrin. Cyclomaltodextrin + H2O <=> Maltodextrin (R03122, EC 3.2.1.54). Catalysed by cyclomaltodextrinase / maltogenic alpha-amylase / neopullulanase: E8A73_018030.
Maltodextrin <=> Maltose. Maltodextrin + H2O <=> Maltose (R11262, EC 3.2.1.1, 3.2.1.133). Catalysed by alpha-amylase: E8A73_040635; cyclomaltodextrinase / maltogenic alpha-amylase / neopullulanase: E8A73_018030; maltose alpha-D-glucosyltransferase / alpha-amylase: treS.
Maltose <=> D-Glucose. Maltose + H2O <=> 2 D-Glucose (R00028, EC 3.2.1.20). Catalysed by alpha-glucosidase: E8A73_009430.
Maltose <=> alpha,alpha-Trehalose (R01557, EC 5.4.99.16). Catalysed by maltose alpha-D-glucosyltransferase / alpha-amylase: treS.
Maltose <=> D-Glucose. Amylose + n D-Glucose <=> n Maltose (R05196, EC 2.4.1.25). Catalysed by 4-alpha-glucanotransferase: E8A73_010985, malQ.
7,8-Dihydrobiopterin <=> Biopterin. 7,8-Dihydrobiopterin + NADP+ <=> Biopterin + NADPH + H+ (R12644, EC 1.5.1.33). Catalysed by pteridine reductase: E8A73_031060, E8A73_034845.
Tetrahydrobiopterin <=> Biopterin. Tetrahydrobiopterin + 2 NADP+ <=> Biopterin + 2 NADPH + 2 H+ (R01812, EC 1.5.1.33). Catalysed by pteridine reductase: E8A73_031060, E8A73_034845.
4a-Hydroxytetrahydrobiopterin <=> Dihydrobiopterin. 4a-Hydroxytetrahydrobiopterin <=> Dihydrobiopterin + H2O (R04734, EC 4.2.1.96). Catalysed by 4a-hydroxytetrahydrobiopterin dehydratase: E8A73_017335.
Tetrahydrobiopterin <=> 7,8-Dihydrobiopterin. Tetrahydrobiopterin + NADP+ <=> 7,8-Dihydrobiopterin + NADPH + H+ (R11765, EC 1.5.1.33). Catalysed by pteridine reductase: E8A73_031060, E8A73_034845.
O-Acetyl-L-serine <=> S-Sulfo-L-cysteine. O-Acetyl-L-serine + Thiosulfate <=> S-Sulfo-L-cysteine + Acetate (R03132, EC 2.5.1.144). Catalysed by S-sulfo-L-cysteine synthase (O-acetyl-L-serine-dependent): E8A73_024140.
Naringenin <=> Naringenin 7-O-beta-D-glucoside. Naringenin 7-O-beta-D-glucoside + H2O <=> Naringenin + beta-D-Glucose (R13081, EC 3.2.1.21). Catalysed by beta-glucosidase: E8A73_025150; beta-glucosidase: E8A73_047780.
Tyramine <=> 4-Hydroxyphenylacetaldehyde. Tyramine + H2O + Oxygen <=> 4-Hydroxyphenylacetaldehyde + Ammonia + Hydrogen peroxide (R02382, EC 1.4.3.4). Catalysed by monoamine oxidase: E8A73_004835, E8A73_006990.
3,4-Dihydroanhydrorhodovibrin <=> 3',4'-Dihydrorhodovibrin. 3,4-Dihydroanhydrorhodovibrin + H2O <=> 3',4'-Dihydrorhodovibrin (R07528, EC 4.2.1.131). Catalysed by carotenoid 1,2-hydratase: E8A73_015955.
L-2,4-Diaminobutanoate <=> 1,3-Diaminopropane. L-2,4-Diaminobutanoate <=> 1,3-Diaminopropane + CO2 (R07650, EC 4.1.1.86). Catalysed by L-2,4-diaminobutyrate decarboxylase: E8A73_013310, E8A73_041040.
(S)-4-Hydroxymandelonitrile <=> Dhurrin. Dhurrin + H2O <=> (S)-4-Hydroxymandelonitrile + beta-D-Glucose (R10035, EC 3.2.1.21). Catalysed by beta-glucosidase: E8A73_025150; beta-glucosidase: E8A73_047780.
3-Dehydrosphinganine <=> Oxidized ceramide. 3-Dehydrosphinganine + Acyl-CoA <=> Oxidized ceramide + CoA (R13552, EC 2.3.1.-). Catalysed by bacterial ceramide synthase: E8A73_018900.
Galactosylceramide <=> GM4. Galactosylceramide + N-Acetylneuraminate <=> GM4 + H2O (R04018, EC 3.2.1.18). Catalysed by sialidase-1: E8A73_022135.
S-(Hydroxymethyl)glutathione <=> S-Formylglutathione. S-(Hydroxymethyl)glutathione + NAD+ <=> S-Formylglutathione + NADH + H+ (R06983, EC 1.1.1.284). Catalysed by S-(hydroxymethyl)glutathione dehydrogenase / alcohol dehydrogenase: E8A73_024920.
S-Formylglutathione <=> Formate. S-Formylglutathione + H2O <=> Formate + Glutathione (R00527, EC 3.1.2.12). Catalysed by S-formylglutathione hydrolase: fghA (E8A73_024795).
Molybdoenzyme molybdenum cofactor <=> Guanylyl molybdenum cofactor. Molybdoenzyme molybdenum cofactor + GTP <=> Guanylyl molybdenum cofactor + Diphosphate (R11581, EC 2.7.7.77). Catalysed by molybdenum cofactor guanylyltransferase: E8A73_017125.
Dopamine <=> 3,4-Dihydroxyphenylacetaldehyde. Dopamine + H2O + Oxygen <=> 3,4-Dihydroxyphenylacetaldehyde + Ammonia + Hydrogen peroxide (R04300, EC 1.4.3.4). Catalysed by monoamine oxidase: E8A73_004835, E8A73_006990.
3-Methoxytyramine <=> 3-Methoxy-4-hydroxyphenylacetaldehyde. 3-Methoxytyramine + H2O + Oxygen <=> 3-Methoxy-4-hydroxyphenylacetaldehyde + Hydrogen peroxide + Ammonia (R04890, EC 1.4.3.4). Catalysed by monoamine oxidase: E8A73_004835, E8A73_006990.
5-Oxoproline <=> L-Glutamate. ATP + 5-Oxoproline + 2 H2O <=> ADP + Orthophosphate + L-Glutamate (R00251, EC 3.5.2.9). Catalysed by 5-oxoprolinase (ATP-hydrolysing) subunit A: E8A73_016495, E8A73_039040.
Propanoate <=> Propanoyl-CoA. ATP + Propanoate + CoA <=> AMP + Diphosphate + Propanoyl-CoA (R00925, EC 6.2.1.1). Catalysed by acetyl-CoA synthetase: acs, E8A73_031400.
Propanoate <=> Propanoyl-CoA. Acetyl-CoA + Propanoate <=> Acetate + Propanoyl-CoA (R00928, EC 2.8.3.1). Catalysed by propionate CoA-transferase: E8A73_036290.
D-Tagatose 6-phosphate <=> D-Tagatose 1,6-bisphosphate. D-Tagatose 6-phosphate + ATP <=> D-Tagatose 1,6-bisphosphate + ADP (R03236, EC 2.7.1.11). Catalysed by 6-phosphofructokinase 1: E8A73_029860; ATP-dependent phosphofructokinase / diphosphate-dependent phosphofructokinase: E8A73_016120, E8A73_047480.
D-Tagatose 6-phosphate <=> D-Tagatose 1,6-bisphosphate. CTP + D-Tagatose 6-phosphate <=> CDP + D-Tagatose 1,6-bisphosphate (R03237, EC 2.7.1.11). Catalysed by 6-phosphofructokinase 1: E8A73_029860.
D-Tagatose 6-phosphate <=> D-Tagatose 1,6-bisphosphate. UTP + D-Tagatose 6-phosphate <=> UDP + D-Tagatose 1,6-bisphosphate (R03238, EC 2.7.1.11). Catalysed by 6-phosphofructokinase 1: E8A73_029860.
D-Tagatose 6-phosphate <=> D-Tagatose 1,6-bisphosphate. ITP + D-Tagatose 6-phosphate <=> IDP + D-Tagatose 1,6-bisphosphate (R03239, EC 2.7.1.11). Catalysed by 6-phosphofructokinase 1: E8A73_029860.
myo-Inositol 4-phosphate <=> myo-Inositol. myo-Inositol 4-phosphate + H2O <=> myo-Inositol + Orthophosphate (R01186, EC 3.1.3.25). Catalysed by myo-inositol-1(or 4)-monophosphatase: E8A73_014400.
Glycerone <=> Glycerone phosphate. Phosphoenolpyruvate + Glycerone <=> Pyruvate + Glycerone phosphate (R01012, EC 2.7.1.121). Catalysed by phosphoenolpyruvate---glycerone phosphotransferase subunit DhaK: dhaK (E8A73_021950); phosphoenolpyruvate---glycerone phosphotransferase subunit DhaL: dhaL (E8A73_021955).
Agmatine <=> N-Carbamoylputrescine. Agmatine + H2O <=> N-Carbamoylputrescine + Ammonia (R01416, EC 3.5.3.12). Catalysed by agmatine deiminase: E8A73_047800.
N-Carbamoylputrescine <=> Putrescine. N-Carbamoylputrescine + H2O <=> Putrescine + CO2 + Ammonia (R01152, EC 3.5.1.53). Catalysed by N-carbamoylputrescine amidase: aguB (E8A73_047795).
4-Aminobutyraldehyde <=> 4-Aminobutanoate. 4-Aminobutyraldehyde + NADP+ + H2O <=> 4-Aminobutanoate + NADPH + H+ (R01986, EC 1.2.1.3). Catalysed by aldehyde dehydrogenase (NAD+): E8A73_027905, E8A73_030285.
4-Aminobutyraldehyde <=> 4-Aminobutanoate. 4-Aminobutyraldehyde + NAD+ + H2O <=> 4-Aminobutanoate + NADH + H+ (R02549, EC 1.2.1.3). Catalysed by aldehyde dehydrogenase (NAD+): E8A73_027905, E8A73_030285.
Putrescine <=> 4-Aminobutyraldehyde. Putrescine + 2-Oxoglutarate <=> 4-Aminobutyraldehyde + L-Glutamate (R01155, EC 2.6.1.82). Catalysed by putrescine aminotransferase: E8A73_004550.
5-Hydroxy-N-formylkynurenine <=> 5-Hydroxykynurenine. 5-Hydroxy-N-formylkynurenine + H2O <=> 5-Hydroxykynurenine + Formate (R04911, EC 3.5.1.9). Catalysed by arylformamidase: E8A73_008945.
L-Noradrenaline <=> 3,4-Dihydroxymandelaldehyde. L-Noradrenaline + H2O + Oxygen <=> 3,4-Dihydroxymandelaldehyde + Ammonia + Hydrogen peroxide (R02532, EC 1.4.3.4). Catalysed by monoamine oxidase: E8A73_004835, E8A73_006990.
3,4-Dihydroxymandelaldehyde <=> L-Adrenaline. L-Adrenaline + H2O + Oxygen <=> 3,4-Dihydroxymandelaldehyde + Methylamine + Hydrogen peroxide (R02919, EC 1.4.3.4). Catalysed by monoamine oxidase: E8A73_004835, E8A73_006990.
L-Metanephrine <=> 3-Methoxy-4-hydroxyphenylglycolaldehyde. L-Metanephrine + H2O + Oxygen <=> 3-Methoxy-4-hydroxyphenylglycolaldehyde + Hydrogen peroxide + Methylamine (R04894, EC 1.4.3.4). Catalysed by monoamine oxidase: E8A73_004835, E8A73_006990.
3,4-Dihydroxymandelaldehyde <=> 3,4-Dihydroxyphenylethyleneglycol. 3,4-Dihydroxyphenylethyleneglycol + NAD+ <=> 3,4-Dihydroxymandelaldehyde + NADH + H+ (R04880, EC 1.1.1.1). Catalysed by alcohol dehydrogenase: E8A73_036355; S-(hydroxymethyl)glutathione dehydrogenase / alcohol dehydrogenase: E8A73_024920; alcohol dehydrogenase, propanol-preferring: E8A73_046195.
L-Normetanephrine <=> 3-Methoxy-4-hydroxyphenylglycolaldehyde. L-Normetanephrine + H2O + Oxygen <=> 3-Methoxy-4-hydroxyphenylglycolaldehyde + Ammonia + Hydrogen peroxide (R04893, EC 1.4.3.4). Catalysed by monoamine oxidase: E8A73_004835, E8A73_006990.
Creatinine <=> Creatine. Creatinine + H2O <=> Creatine (R01884, EC 3.5.2.10). Catalysed by creatinine amidohydrolase: E8A73_026945.
L-Glutamate 5-semialdehyde <=> L-Glutamate. L-Glutamate 5-semialdehyde + NAD+ + H2O <=> L-Glutamate + NADH + H+ (R00245, EC 1.2.1.88). Catalysed by 1-pyrroline-5-carboxylate dehydrogenase: pruA.
3'-Phosphoadenylyl sulfate <=> Adenylyl sulfate. 3'-Phosphoadenylyl sulfate + H2O <=> Adenylyl sulfate + Orthophosphate (R00508, EC 3.1.3.7). Catalysed by 3'(2'), 5'-bisphosphate nucleotidase: E8A73_003285.
UDP-L-arabinose <=> UDP-L-arabinofuranose (R09009, EC 5.4.99.9). Catalysed by UDP-galactopyranose mutase: glf.
Raffinose <=> Sucrose. Raffinose + H2O <=> D-Galactose + Sucrose (R01103, EC 3.2.1.22). Catalysed by alpha-galactosidase: E8A73_047770.
Melibiose <=> D-Glucose. Melibiose + H2O <=> D-Galactose + D-Glucose (R01101, EC 3.2.1.22). Catalysed by alpha-galactosidase: E8A73_047770.
D-Gal alpha 1->6D-Gal alpha 1->6D-Glucose <=> D-Galactose. D-Gal alpha 1->6D-Gal alpha 1->6D-Glucose + H2O <=> D-Galactose + Melibiose (R05549, EC 3.2.1.22). Catalysed by alpha-galactosidase: E8A73_047770.
Raffinose <=> Stachyose. Stachyose + H2O <=> Raffinose + D-Galactose (R03634, EC 3.2.1.22). Catalysed by alpha-galactosidase: E8A73_047770.
sn-Glycerol 3-phosphate <=> Glycerone phosphate. sn-Glycerol 3-phosphate + NAD+ <=> Glycerone phosphate + NADH + H+ (R00842, EC 1.1.1.94). Catalysed by glycerol-3-phosphate dehydrogenase (NAD(P)+): E8A73_018450, E8A73_020120.
sn-Glycerol 3-phosphate <=> Glycerone phosphate. sn-Glycerol 3-phosphate + NADP+ <=> Glycerone phosphate + NADPH + H+ (R00844, EC 1.1.1.94). Catalysed by glycerol-3-phosphate dehydrogenase (NAD(P)+): E8A73_018450, E8A73_020120.
sn-Glycerol 3-phosphate <=> Glycerol. ATP + Glycerol <=> ADP + sn-Glycerol 3-phosphate (R00847, EC 2.7.1.30). Catalysed by glycerol kinase: glpK (E8A73_010945).
sn-Glycerol 3-phosphate <=> Glycerone phosphate. sn-Glycerol 3-phosphate + FAD <=> Glycerone phosphate + FADH2 (R00848, EC 1.1.5.3). Catalysed by glycerol-3-phosphate dehydrogenase: E8A73_011605.
Acylglycerone phosphate <=> O-Alkylglycerone phosphate. Acylglycerone phosphate + Long-chain alcohol <=> O-Alkylglycerone phosphate + Long-chain acid anion (R04311, EC 2.5.1.26). Catalysed by alkyldihydroxyacetonephosphate synthase: E8A73_010625, E8A73_040950.
1,2-Diacyl-sn-glycerol <=> Phosphatidate. ATP + 1,2-Diacyl-sn-glycerol <=> ADP + Phosphatidate (R02240, EC 2.7.1.107). Catalysed by diacylglycerol kinase (ATP): E8A73_022760.
Lactosylceramide <=> Globotriaosylceramide. H2O + Globotriaosylceramide <=> D-Galactose + Lactosylceramide (R05961, EC 3.2.1.22). Catalysed by alpha-galactosidase: E8A73_047770.
Pectate <=> 4-(4-Deoxy-alpha-D-gluc-4-enuronosyl)-D-galacturonate. Pectate <=> 4-(4-Deoxy-alpha-D-gluc-4-enuronosyl)-D-galacturonate + Pectate (R02361, EC 4.2.2.2). Catalysed by pectate lyase: E8A73_005015, E8A73_005020, E8A73_005040, E8A73_005115; pectate lyase C: E8A73_005035.
5-Dehydro-4-deoxy-D-glucuronate <=> (4S)-4,6-Dihydroxy-2,5-dioxohexanoate (R04383, EC 5.3.1.17). Catalysed by 4-deoxy-L-threo-5-hexosulose-uronate ketol-isomerase: kduI (E8A73_005095).
4-Deoxy-L-threo-hex-4-enopyranuronate <=> 5-Dehydro-4-deoxy-D-glucuronate (R13196, EC 4.2.99.25). Catalysed by unsaturated pyranuronate lyase: E8A73_005065.
Phosphatidylethanolamine <=> Phosphatidate. Phosphatidylethanolamine + H2O <=> Ethanolamine + Phosphatidate (R02051, EC 3.1.4.4). Catalysed by phospholipase D1/2: E8A73_004970.
CDP-diacylglycerol <=> Phosphatidylglycerophosphate. CDP-diacylglycerol + sn-Glycerol 3-phosphate <=> CMP + Phosphatidylglycerophosphate (R01801, EC 2.7.8.5). Catalysed by CDP-diacylglycerol---glycerol-3-phosphate 3-phosphatidyltransferase: E8A73_043430, pgsA (E8A73_044205).
Cardiolipin <=> Phosphatidylglycerol. 2 Phosphatidylglycerol <=> Cardiolipin + Glycerol (R07390, EC 2.7.8.-). Catalysed by cardiolipin synthase A/B: clsB (E8A73_019800).
